# Cardiolipin Biosynthesis CL(16:1(9Z)/18:0/18:1(9Z)/20:5(5Z,8Z,11Z,14Z,17Z)) (SMP0209895)

Organism: Homo sapiens
Category: Metabolite Pathway / Metabolic

## Summary
Cardiolipin (CL) is an important component of the inner mitochondrial membrane where it constitutes about 20% of the total lipid composition. It is essential for the optimal function of numerous enzymes that are involved in mitochondrial energy metabolism (Wikipedia). Cardiolipin biosynthesis occurs mainly in the mitochondria, but there also exists an alternative synthesis route for CDP-diacylglycerol that takes place in the endoplasmic reticulum. This second route may supplement this pathway. All membrane-localized enzymes are coloured dark green in the image. First, dihydroxyacetone phosphate (or glycerone phosphate) from glycolysis is used by the cytosolic enzyme glycerol-3-phosphate dehydrogenase [NAD(+)] to synthesize sn-glycerol 3-phosphate. Second, the mitochondrial outer membrane enzyme glycerol-3-phosphate acyltransferase esterifies an acyl-group to the sn-1 position of sn-glycerol 3-phosphate to form 1-acyl-sn-glycerol 3-phosphate (lysophosphatidic acid or LPA). Third, the enzyme 1-acyl-sn-glycerol-3-phosphate acyltransferase converts LPA into phosphatidic acid (PA or 1,2-diacyl-sn-glycerol 3-phosphate) by esterifying an acyl-group to the sn-2 position of the glycerol backbone. PA is then transferred to the inner mitochondrial membrane to continue cardiolipin synthesis. Fourth, magnesium-dependent phosphatidate cytidylyltransferase catalyzes the conversion of PA into CDP-diacylglycerol. Fifth, CDP-diacylglycerol--glycerol-3-phosphate 3-phosphatidyltransferase synthesizes phosphatidylglycerophosphate (PGP). Sixth, phosphatidylglycerophosphatase and protein-tyrosine phosphatase dephosphorylates PGP to form phosphatidylglycerol (PG). Last, cardiolipin synthase catalyzes the synthesis of cardiolipin by transferring a phosphatidyl group from a second CDP-diacylglycerol to PG. It requires a divalent metal cation cofactor.

## References
PMID 16678169, PMID 21173190, PMID 22409430, PMID 18238778, PMID 16460752, PMID 24549054, PMID 7772607, PMID 14702039, PMID 17974005